One subsystem of Tepidimicrobiaceae_MAG_01_testmultiplegenomes (TheMEMOLab/SalmonMicrobialGenomeAtlas_SMGA), a genome-scale metabolic model of an organism or community that the file does not name: 52 reactions and 24 genes.
The model file names no subsystems; reactions are grouped by the subsystem or pathway that their identifiers have in BiGG, VMH, KEGG or MetaCyc, so a group may be only a fragment of its pathway.

reaction | equation | compartment | EC | gene rule | PMID
ATP UDP phosphotransferase | ATP + UDP -> ADP + UTP | cytosol | 2.7.4.6 | unknown gene | -
UTP cytidine 5 phosphotransferase | UTP + Cytidine -> H+ + UDP + CMP | cytosol | 2.7.1.48 | Tepidimicrobiaceae_MAG_01__testmultiplegenomes.RAST.CDS.375 | -
UTP ammonia ligase ADP forming | ATP + Ammonium + UTP -> 2 H+ + ADP + Phosphate + CTP | cytosol | 6.3.4.2 | Tepidimicrobiaceae_MAG_01__testmultiplegenomes.RAST.CDS.236 or Tepidimicrobiaceae_MAG_01__testmultiplegenomes.RAST.CDS.213 | -
CTP diphosphohydrolase diphosphate forming | H2O + CTP -> 2 H+ + Diphosphate + CMP | cytosol | 3.6.1.-, 3.6.1.65, 3.6.1.8 | Tepidimicrobiaceae_MAG_01__testmultiplegenomes.RAST.CDS.1312 | -
2 Deoxyuridine 5 triphosphate oxydized thioredoxin 2 oxidoreductase | CTP + Reduced thioredoxin -> H2O + DCTP + Oxidized thioredoxin | cytosol | 1.17.4.2 | Tepidimicrobiaceae_MAG_01__testmultiplegenomes.RAST.CDS.896 | -
dCTP uridine 5 phosphotransferase | Uridine + DCTP <-> H+ + UMP + DCDP | cytosol | 2.7.1.48 | Tepidimicrobiaceae_MAG_01__testmultiplegenomes.RAST.CDS.593 or Tepidimicrobiaceae_MAG_01__testmultiplegenomes.RAST.CDS.375 | -
ATP dCMP phosphotransferase | ATP + H+ + DCMP <-> ADP + DCDP | cytosol | 2.7.4.14, 2.7.4.25 | Tepidimicrobiaceae_MAG_01__testmultiplegenomes.RAST.CDS.1427 | -
dCTP cytidine 5 phosphotransferase | Cytidine + DCTP <-> H+ + CMP + DCDP | cytosol | 2.7.1.48 | Tepidimicrobiaceae_MAG_01__testmultiplegenomes.RAST.CDS.593 or Tepidimicrobiaceae_MAG_01__testmultiplegenomes.RAST.CDS.375 | -
ATP UMP phosphotransferase | ATP + H+ + UMP <-> ADP + UDP | cytosol | 2.7.4.14, 2.7.4.22, 2.7.4.4 | Tepidimicrobiaceae_MAG_01__testmultiplegenomes.RAST.CDS.1886 | -
Uridine 5 monophosphate phosphohydrolase | H2O + UMP -> Phosphate + Uridine | cytosol | 3.1.3.5 | Tepidimicrobiaceae_MAG_01__testmultiplegenomes.RAST.CDS.1743 | -
ATP uridine 5 phosphotransferase | ATP + Uridine -> H+ + ADP + UMP | cytosol | 2.7.1.48 | Tepidimicrobiaceae_MAG_01__testmultiplegenomes.RAST.CDS.375 | -
ITP uridine 5 phosphotransferase | ITP + Uridine <-> H+ + UMP + IDP | cytosol | 2.7.1.48 | Tepidimicrobiaceae_MAG_01__testmultiplegenomes.RAST.CDS.375 | -
ITP cytidine 5 phosphotransferase | Cytidine + ITP <-> H+ + CMP + IDP | cytosol | 2.7.1.48 | Tepidimicrobiaceae_MAG_01__testmultiplegenomes.RAST.CDS.375 | -
dATP uridine 5 phosphotransferase | Uridine + DATP <-> H+ + UMP + DADP | cytosol | 2.7.1.48 | Tepidimicrobiaceae_MAG_01__testmultiplegenomes.RAST.CDS.593 or Tepidimicrobiaceae_MAG_01__testmultiplegenomes.RAST.CDS.375 | -
dATP cytidine 5 phosphotransferase | Cytidine + DATP <-> H+ + CMP + DADP | cytosol | 2.7.1.48 | Tepidimicrobiaceae_MAG_01__testmultiplegenomes.RAST.CDS.593 or Tepidimicrobiaceae_MAG_01__testmultiplegenomes.RAST.CDS.375 | -
dGTP uridine 5 phosphotransferase | Uridine + DGTP <-> H+ + UMP + DGDP | cytosol | 2.7.1.48 | Tepidimicrobiaceae_MAG_01__testmultiplegenomes.RAST.CDS.593 or Tepidimicrobiaceae_MAG_01__testmultiplegenomes.RAST.CDS.375 | -
dGTP cytidine 5 phosphotransferase | Cytidine + DGTP <-> H+ + CMP + DGDP | cytosol | 2.7.1.48 | Tepidimicrobiaceae_MAG_01__testmultiplegenomes.RAST.CDS.593 or Tepidimicrobiaceae_MAG_01__testmultiplegenomes.RAST.CDS.375 | -
dUTP uridine 5 phosphotransferase | Uridine + DUTP <-> H+ + UMP + DUDP | cytosol | 2.7.1.48 | Tepidimicrobiaceae_MAG_01__testmultiplegenomes.RAST.CDS.593 or Tepidimicrobiaceae_MAG_01__testmultiplegenomes.RAST.CDS.375 | -
dUTP cytidine 5 phosphotransferase | Cytidine + DUTP <-> H+ + CMP + DUDP | cytosol | 2.7.1.48 | Tepidimicrobiaceae_MAG_01__testmultiplegenomes.RAST.CDS.593 or Tepidimicrobiaceae_MAG_01__testmultiplegenomes.RAST.CDS.375 | -
UTP uridine 5 phosphotransferase | UTP + Uridine -> H+ + UDP + UMP | cytosol | 2.7.1.48 | Tepidimicrobiaceae_MAG_01__testmultiplegenomes.RAST.CDS.593 or Tepidimicrobiaceae_MAG_01__testmultiplegenomes.RAST.CDS.375 | -
GTP uridine 5 phosphotransferase | GTP + Uridine -> H+ + UMP + GDP | cytosol | 2.7.1.48 | Tepidimicrobiaceae_MAG_01__testmultiplegenomes.RAST.CDS.375 | -
Uridine ribohydrolase | H2O + Uridine <-> Uracil + D-Ribose | cytosol | 3.2.2.3, 3.2.2.8 | Tepidimicrobiaceae_MAG_01__testmultiplegenomes.RAST.CDS.1059 | -
Cytidine ribohydrolase | H2O + Cytidine <-> Cytosine + D-Ribose | cytosol | 3.2.2.3, 3.2.2.8 | Tepidimicrobiaceae_MAG_01__testmultiplegenomes.RAST.CDS.1059 | -
Cytosine aminohydrolase | H2O + H+ + Cytosine -> Ammonium + Uracil | cytosol | 3.5.4.1 | Tepidimicrobiaceae_MAG_01__testmultiplegenomes.RAST.CDS.1253 or Tepidimicrobiaceae_MAG_01__testmultiplegenomes.RAST.CDS.1252 | -
UMP diphosphate phospho alpha D ribosyltransferase | 5-Phospho-alpha-D-ribose 1-diphosphate + Uracil -> H+ + Diphosphate + UMP | cytosol | 2.4.2.9 | Tepidimicrobiaceae_MAG_01__testmultiplegenomes.RAST.CDS.955 and Tepidimicrobiaceae_MAG_01__testmultiplegenomes.RAST.CDS.1685 | -
uracil hydro lyase adding D ribose 5 phosphatepseudouridine 5 phosphate forming | Uracil + Alpha-D-Ribose 5-phosphate -> H2O + Pseudouridine 5 phosphate | cytosol | 3.2.-.-, 4.2.1.70 | Tepidimicrobiaceae_MAG_01__testmultiplegenomes.RAST.CDS.322 | -
Uridine phosphate alpha D ribosyltransferase | Phosphate + Uridine <-> Uracil + Alpha-D-Ribose 1-phosphate | cytosol | 2.4.2.2, 2.4.2.3 | Tepidimicrobiaceae_MAG_01__testmultiplegenomes.RAST.CDS.1447 | -
Cytidine orthophosphate alpha D ribosyltransferase | Phosphate + Cytidine <-> Cytosine + Alpha-D-Ribose 1-phosphate | cytosol | 2.4.2.2 | Tepidimicrobiaceae_MAG_01__testmultiplegenomes.RAST.CDS.1447 | -
deoxyuridine orthophosphate 2 deoxy D ribosyltransferase | Phosphate + Deoxyuridine <-> Uracil + 2-Deoxy-D-ribose 1-phosphate | cytosol | 2.4.2.1, 2.4.2.23, 2.4.2.3 | (Tepidimicrobiaceae_MAG_01__testmultiplegenomes.RAST.CDS.1053 or Tepidimicrobiaceae_MAG_01__testmultiplegenomes.RAST.CDS.1180) or Tepidimicrobiaceae_MAG_01__testmultiplegenomes.RAST.CDS.1447 | -
thymidine phosphate deoxy alpha D ribosyltransferase | Phosphate + Thymidine <-> Thymine + 2-Deoxy-D-ribose 1-phosphate | cytosol | 2.4.2.2, 2.4.2.4 | Tepidimicrobiaceae_MAG_01__testmultiplegenomes.RAST.CDS.1447 | -
dTTP uridine 5 phosphotransferase | Uridine + DTTP -> H+ + UMP + DTDP | cytosol | 2.7.1.48 | Tepidimicrobiaceae_MAG_01__testmultiplegenomes.RAST.CDS.593 or Tepidimicrobiaceae_MAG_01__testmultiplegenomes.RAST.CDS.375 | -
ATP dTDP phosphotransferase | ATP + DTDP -> ADP + DTTP | cytosol | 2.7.4.6 | unknown gene | -
dTTP cytidine 5 phosphotransferase | Cytidine + DTTP -> H+ + CMP + DTDP | cytosol | 2.7.1.48 | Tepidimicrobiaceae_MAG_01__testmultiplegenomes.RAST.CDS.593 or Tepidimicrobiaceae_MAG_01__testmultiplegenomes.RAST.CDS.375 | -
NADPH oxidized thioredoxin oxidoreductase | H+ + NADPH + Oxidized thioredoxin <-> NADP+ + Reduced thioredoxin | cytosol | 1.6.4.5, 1.8.1.9 | Tepidimicrobiaceae_MAG_01__testmultiplegenomes.RAST.CDS.502 | -
2 Deoxyuridine 5 triphosphate oxydized thioredoxin 2 oxidoreductase | UTP + Reduced thioredoxin -> H2O + DUTP + Oxidized thioredoxin | cytosol | 1.17.4.2 | Tepidimicrobiaceae_MAG_01__testmultiplegenomes.RAST.CDS.896 | -
dUTP nucleotidohydrolase | H2O + DUTP -> 2 H+ + Diphosphate + DUMP | cytosol | 3.6.1.19, 3.6.1.23 | Tepidimicrobiaceae_MAG_01__testmultiplegenomes.RAST.CDS.1394 | -
2 Deoxyuridine 5 monophosphate phosphohydrolase | H2O + DUMP -> Phosphate + Deoxyuridine | cytosol | 3.1.3.5 | Tepidimicrobiaceae_MAG_01__testmultiplegenomes.RAST.CDS.1743 or Tepidimicrobiaceae_MAG_01__testmultiplegenomes.RAST.CDS.1743 | -
UTP L glutamine amido ligase ADP forming | ATP + H2O + L-Glutamine + UTP -> 2 H+ + ADP + Phosphate + L-Glutamate + CTP | cytosol | 6.3.4.2 | Tepidimicrobiaceae_MAG_01__testmultiplegenomes.RAST.CDS.236 or Tepidimicrobiaceae_MAG_01__testmultiplegenomes.RAST.CDS.213 | -
Uridine triphosphate pyrophosphohydrolase | H2O + UTP -> 2 H+ + Diphosphate + UMP | cytosol | 3.6.1.19, 3.6.1.8 | Tepidimicrobiaceae_MAG_01__testmultiplegenomes.RAST.CDS.1312 | -
Cytidine 5 monophosphate phosphohydrolase | H2O + CMP -> Phosphate + Cytidine | cytosol | 3.1.3.5, 3.1.3.91 | Tepidimicrobiaceae_MAG_01__testmultiplegenomes.RAST.CDS.1743 | -
ATP cytidine 5 phosphotransferase | ATP + Cytidine -> H+ + ADP + CMP | cytosol | 2.7.1.-, 2.7.1.213, 2.7.1.48 | Tepidimicrobiaceae_MAG_01__testmultiplegenomes.RAST.CDS.375 | -
GTP cytidine 5 phosphotransferase | GTP + Cytidine -> H+ + GDP + CMP | cytosol | 2.7.1.-, 2.7.1.48 | Tepidimicrobiaceae_MAG_01__testmultiplegenomes.RAST.CDS.375 | -
Cytidine aminohydrolase | H2O + H+ + Cytidine -> Ammonium + Uridine | cytosol | 3.5.4.5 | Tepidimicrobiaceae_MAG_01__testmultiplegenomes.RAST.CDS.107 | -
ATP CMP phosphotransferase | ATP + H+ + CMP <-> ADP + CDP | cytosol | 2.7.4.14, 2.7.4.25 | Tepidimicrobiaceae_MAG_01__testmultiplegenomes.RAST.CDS.1427 | -
P1 P4 bis5 uridyl tetraphosphate uridylohydrolase | H2O + up4g -> H+ + UTP + UMP | cytosol | 3.6.1.17 | Tepidimicrobiaceae_MAG_01__testmultiplegenomes.RAST.CDS.97 | -
5 Methylcytosine aminohydrolase | H2O + H+ + 5mtc -> Ammonium + Thymine | cytosol | 3.5.4.1 | Tepidimicrobiaceae_MAG_01__testmultiplegenomes.RAST.CDS.1253 or Tepidimicrobiaceae_MAG_01__testmultiplegenomes.RAST.CDS.1252 | -
Thymidylate 5 phosphohydrolase | H2O + DTMP -> Phosphate + Thymidine | cytosol | 3.1.3.35, 3.1.3.5 | Tepidimicrobiaceae_MAG_01__testmultiplegenomes.RAST.CDS.1743 | -
dCMP aminohydrolase | H2O + H+ + DCMP -> Ammonium + DUMP | cytosol | 3.5.4.12 | Tepidimicrobiaceae_MAG_01__testmultiplegenomes.RAST.CDS.1334 | -
2 Deoxycytidine 5 monophosphate phosphohydrolase | H2O + DCMP -> Phosphate + Deoxycytidine | cytosol | 3.1.3.-, 3.1.3.5 | Tepidimicrobiaceae_MAG_01__testmultiplegenomes.RAST.CDS.1743 | -
Deoxycytidine aminohydrolase | H2O + H+ + Deoxycytidine -> Ammonium + Deoxyuridine | cytosol | 3.5.4.14, 3.5.4.5 | Tepidimicrobiaceae_MAG_01__testmultiplegenomes.RAST.CDS.107 | -
5 6 Dihydrouracil amidohydrolase | H2O + 5,6-dihydrouracil -> H+ + N-Carbamoyl-beta-alanine | cytosol | 3.5.2.2 | Tepidimicrobiaceae_MAG_01__testmultiplegenomes.RAST.CDS.1843 | -
5 6 Dihydrothymine amidohydrolase | H2O + 5,6-Dihydrothymine -> H+ + 3-Ureidoisobutyrate | cytosol | 3.5.2.2 | Tepidimicrobiaceae_MAG_01__testmultiplegenomes.RAST.CDS.1843 | -

Genes: Tepidimicrobiaceae_MAG_01__testmultiplegenomes.RAST.CDS.1886, Tepidimicrobiaceae_MAG_01__testmultiplegenomes.RAST.CDS.1743, Tepidimicrobiaceae_MAG_01__testmultiplegenomes.RAST.CDS.1427, Tepidimicrobiaceae_MAG_01__testmultiplegenomes.RAST.CDS.375, Tepidimicrobiaceae_MAG_01__testmultiplegenomes.RAST.CDS.1312, Tepidimicrobiaceae_MAG_01__testmultiplegenomes.RAST.CDS.236, Tepidimicrobiaceae_MAG_01__testmultiplegenomes.RAST.CDS.213, Tepidimicrobiaceae_MAG_01__testmultiplegenomes.RAST.CDS.955, Tepidimicrobiaceae_MAG_01__testmultiplegenomes.RAST.CDS.1685, Tepidimicrobiaceae_MAG_01__testmultiplegenomes.RAST.CDS.593, Tepidimicrobiaceae_MAG_01__testmultiplegenomes.RAST.CDS.97, Tepidimicrobiaceae_MAG_01__testmultiplegenomes.RAST.CDS.1253, Tepidimicrobiaceae_MAG_01__testmultiplegenomes.RAST.CDS.1252, Tepidimicrobiaceae_MAG_01__testmultiplegenomes.RAST.CDS.322, Tepidimicrobiaceae_MAG_01__testmultiplegenomes.RAST.CDS.1059, Tepidimicrobiaceae_MAG_01__testmultiplegenomes.RAST.CDS.1447, Tepidimicrobiaceae_MAG_01__testmultiplegenomes.RAST.CDS.1334, Tepidimicrobiaceae_MAG_01__testmultiplegenomes.RAST.CDS.107, Tepidimicrobiaceae_MAG_01__testmultiplegenomes.RAST.CDS.1394, Tepidimicrobiaceae_MAG_01__testmultiplegenomes.RAST.CDS.1843, Tepidimicrobiaceae_MAG_01__testmultiplegenomes.RAST.CDS.1053, Tepidimicrobiaceae_MAG_01__testmultiplegenomes.RAST.CDS.1180, Tepidimicrobiaceae_MAG_01__testmultiplegenomes.RAST.CDS.896, Tepidimicrobiaceae_MAG_01__testmultiplegenomes.RAST.CDS.502

Subsystem: Pyrimidine metabolism